De Novo Triacylglycerol Biosynthesis TG(20:0/a-25:0/i-22:0) (SMP0034068, PW034970)

Organism: Homo sapiens
Category: Metabolite Pathway / Metabolic

Description:
A triglyceride (TG, triacylglycerol, TAG, or triacylglyceride) is an ester derived from glycerol and three fatty acids. Triglycerides are the main constituents of body fat in humans and other animals, as well as vegetable fat. They are also present in the blood to enable the bidirectional transference of adipose fat and blood glucose from the liver, and are a major component of human skin oils. (Wikipedia) De novo biosynthesis of triglycerides is also known as the phosphatidic acid pathway, and it is mainly associated with the liver and adipose tissue. All membrane-localized enzymes are coloured dark green in the image. First, dihydroxyacetone phosphate (or glycerone phosphate) from glycolysis is used by the cytosolic enzyme glycerol-3-phosphate dehydrogenase [NAD(+)] to synthesize sn-glycerol 3-phosphate. Second, the mitochondrial outer membrane enzyme glycerol-3-phosphate acyltransferase esterifies an acyl-group to the sn-1 position of sn-glycerol 3-phosphate to form 1-acyl-sn-glycerol 3-phosphate (lysophosphatidic acid or LPA). The next three steps are localized to the endoplasmic reticulum membrane. The enzyme 1-acyl-sn-glycerol-3-phosphate acyltransferase converts LPA into phosphatidic acid (1,2-diacyl-sn-glycerol 3-phosphate) by esterifying an acyl-group to the sn-2 position of the glycerol backbone. Next, magnesium-dependent phosphatidate phosphatase catalyzes the conversion of phosphatidic acid into diacylglycerol. Last, the enzyme diacylglycerol O-acyltransferase synthesizes triacylglycerol from diacylglycerol and a fatty acyl-CoA.

Steps:
1. NADH + Dihydroxyacetone phosphate + Hydrogen Ion => NAD + Glycerol 3-phosphate; enzyme: Glycerol-3-phosphate dehydrogenase [NAD(+)], cytoplasmic (GPD1)
2. Eicosanoyl-CoA + Glycerol 3-phosphate => Coenzyme A + LPA(20:0/0:0); enzyme: Glycerol-3-phosphate acyltransferase 1, mitochondrial (GPAM)
3. LPA(20:0/0:0) + Anteisopentacosanoyl-CoA => Coenzyme A + PA(20:0/a-25:0); enzyme: 1-acyl-sn-glycerol-3-phosphate acyltransferase alpha (AGPAT1)
4. Water + PA(20:0/a-25:0) => DG(20:0/a-25:0/0:0) + Phosphate; enzyme: Phosphatidate phosphatase LPIN1 (LPIN1)
5. DG(20:0/a-25:0/0:0) + Isodocosanoyl-CoA => Coenzyme A + TG(20:0/a-25:0/i-22:0); enzyme: Diacylglycerol O-acyltransferase 1 (DGAT1)

Linked pathways:
Glycolysis via Dihydroxyacetone phosphate

Proteins:
Glycerol-3-phosphate acyltransferase 1, mitochondrial (GPAM, Q9HCL2); Glycerol-3-phosphate dehydrogenase [NAD(+)], cytoplasmic (GPD1, P21695); 1-acyl-sn-glycerol-3-phosphate acyltransferase alpha (AGPAT1, Q99943); Diacylglycerol O-acyltransferase 1 (DGAT1, O75907); Phosphatidate phosphatase LPIN1 (LPIN1, Q14693)

Metabolites:
Anteisopentacosanoyl-CoA; Coenzyme A; DG(20:0/a-25:0/0:0); Dihydroxyacetone phosphate; Eicosanoyl-CoA; Glycerol 3-phosphate; Hydrogen Ion; Isodocosanoyl-CoA; LPA(20:0/0:0); NAD; NADH; PA(20:0/a-25:0); Phosphate; TG(20:0/a-25:0/i-22:0); Water

References:
PMID 18238778, PMID 21873652, PMID 16214399, PMID 8944226, PMID 24549054, PMID 7772607, PMID 14702039, PMID 17974005